Aminobenzoate degradation in an organism or community that the file does not name
Subsystem of S33_minglc_871_04-11-2021 (andreas-wagner-uzh/community-assembly-2022), a genome-scale metabolic model of an organism or community that the file does not name. It holds 5 reactions.
The model file names no subsystems; reactions are grouped by the subsystem or pathway that their identifiers have in BiGG, VMH, KEGG or MetaCyc, so a group may be only a fragment of its pathway.

- fmn + (S)-Mandelate => fmnh2 + Benzoylformate in the cytosol. rxn07479, no gene assigned.
- NADH + O2 + H+ + 4abz => H2O + NAD + CO2 + p-Aminophenol in the cytosol. 4-aminobenzoate,NADH:oxygen oxidoreductase (1-hydroxylating,, no gene assigned.
- NADH + O2 + H+ + Vanillate => H2O + NAD + Formaldehyde + Protocatechuate in the cytosol. vanillate:oxygen oxidoreductase (demethylating), no gene assigned.
- NADPH + O2 + H+ + 4abz => H2O + NADP + CO2 + p-Aminophenol in the cytosol. 4-aminobenzoate,NADPH:oxygen oxidoreductase (1-hydroxylating,, no gene assigned.
- NADH + O2 + H+ + anth => NAD + CO2 + NH3 + Catechol in the cytosol. Anthranilate,NADH:oxygen oxidoreductase (1,2-hydroxylating,, no gene assigned.